Transport [c, er] in Saccharomyces cerevisiae S288C
Subsystem of Model Exported from COBRA Toolbox (hongzhonglu/yeast_GEM_multi_omics_analysis), a genome-scale metabolic model of Saccharomyces cerevisiae S288C. It holds 28 reactions and 4 genes.

- 1D-myo-inositol 1-phosphate (s_0127) <=> 1D-myo-inositol 1-phosphate (s_0126) in the cytoplasm. 1D-myo-inositol 1-phosphate transport, no gene assigned.
- ADP (s_0394) <=> ADP (s_0395) in the cytoplasm. ADP transport, no gene assigned.
- ATP (s_0434) <=> ATP (s_0435) in the cytoplasm. ATP transport, no gene assigned.
- CO2 (s_0456) <=> CO2 (s_0457) in the cytoplasm. CO2 transport, no gene assigned.
- CoA (s_0529) <=> CoA (s_0530) in the cytoplasm. coenzyme A transport, no gene assigned.
- dolichyl phosphate (s_0645) <=> dolichyl phosphate (s_0646) in the cytoplasm. dolichol phosphate transport, no gene assigned.
- ergosta-5,7,22,24(28)-tetraen-3beta-ol (s_0662) <=> ergosta-5,7,22,24(28)-tetraen-3beta-ol (s_0663) in the cytoplasm. ergosta-5,6,22,24,(28)-tetraen-3beta-ol transport, no gene assigned.
- ergosterol (s_0667) <=> ergosterol (s_0666) in the cytoplasm. ergosterol transport, no gene assigned.
- H+ (s_0794) <=> H+ (s_0795) in the cytoplasm. H+ diffusion, no gene assigned.
- hexacosanoyl-CoA (s_0816) <=> hexacosanoyl-CoA (s_0817) in the cytoplasm. hexacosanoyl-CoA transport, no gene assigned.
- mannan (s_1107) <=> mannan (s_1108) in the cytoplasm. mannan transport, no gene assigned.
- NADP(+) (s_1207) <=> NADP(+) (s_1208) in the cytoplasm. NADP(+) transport, no gene assigned.
- NADPH (s_1212) <=> NADPH (s_1213) in the cytoplasm. NADPH transport, no gene assigned.
- oxygen (s_1275) <=> oxygen (s_1276) in the cytoplasm. O2 transport, no gene assigned.
- palmitoyl-CoA (s_1302) <=> palmitoyl-CoA (s_1303) in the cytoplasm. palmitoyl-CoA transport, no gene assigned.
- squalene (s_1447) <=> squalene (s_1448) in the cytoplasm. squalene transport, no gene assigned.
- (S)-2,3-epoxysqualene (s_0038) <=> (S)-2,3-epoxysqualene (s_0037) in the cytoplasm. squalene-2,3-epoxide transport, no gene assigned.
- tetracosanoyl-CoA (s_1479) <=> tetracosanoyl-CoA (s_1480) in the cytoplasm. tetracosanoyl-CoA transport, no gene assigned.
- H2O (s_0803) <=> H2O (s_0804) in the cytoplasm. water diffusion, encoded by AQY2 [YLL052C] or AQY1 [YPR192W].
- long-chain base backbone (s_3726) => long-chain base backbone (s_3727) in the cytoplasm. long-chain base transport, no gene assigned. pseudo-reaction part of the SLIMEr formalism (PR #112); units in mg/gDWh
- long-chain base phosphate backbone (s_3728) => long-chain base phosphate backbone (s_3729) in the cytoplasm. long-chain base phosphate transport, no gene assigned. pseudo-reaction part of the SLIMEr formalism (PR #112); units in mg/gDWh
- ATP + H2O + Mn(2+) <=> ADP + H+ + phosphate + Mn(2+) in the cytoplasm. Manganese-transporting ATPase 1 (EC 3.6.3.-), encoded by SPF1 [YEL031W]. added after new annotation (PR #142)
- Zn(2+) (s_3822) <=> Zn(2+) (s_3823) in the cytoplasm. Zinc transporter YKE4, encoded by YKE4 [YIL023C]. added after new annotation (PR #142)
- acetate (s_0362) <=> acetate (s_0363) in the cytoplasm. acetate transport, no gene assigned.
- H+ (s_0794) + O-phosphoethanolamine (s_1239) <=> H+ (s_0795) + O-phosphoethanolamine (s_1240) in the cytoplasm. O-phosphoethanolamine transport, no gene assigned.
- UMP (s_1545) <=> UMP (s_3781) in the cytoplasm. UMP transport, no gene assigned.
- glutathione (s_0750) <=> glutathione (s_3831) in the cytoplasm. glutathione transport, no gene assigned.
- UDP-D-glucose (s_1543) <=> UDP-D-glucose (s_4015) in the cytoplasm. UDP-D-glucose transport, no gene assigned.